KBase model GCF_000819565.1: Nicotinate and nicotinamide metabolism
Organism: Celeribacter indicus
14 reactions and 14 genes.
The model file names no subsystems; reactions are grouped by the subsystem or pathway that their identifiers have in BiGG, VMH, KEGG or MetaCyc, so a group may be only a fragment of its pathway.

- H2O + Nicotinamide ribonucleotide → Phosphate + N-Ribosylnicotinamide in the cytosol. Nicotinamide ribonucleotide phosphohydrolase (EC 3.1.3.5), encoded by P73_RS04580. KEGG R02323.
- Phosphate + N-Ribosylnicotinamide ⇌ H+ + Nicotinamide + Ribose 1-phosphate in the cytosol. N-Ribosylnicotinamide:orthophosphate ribosyltransferase (EC 2.4.2.1), encoded by P73_RS19435. KEGG R02294.
- H2O + Nicotinamide → NH3 + Niacin in the cytosol. Nicotinamide amidohydrolase (EC 3.5.1.19, 3.5.1.4), encoded by P73_RS00105. KEGG R01268.
- Phosphate + Nicotinate D-ribonucleoside ⇌ H+ + Niacin + Ribose 1-phosphate in the cytosol. Nicotinate D-ribonucleoside:orthophosphate ribosyltransferase (EC 2.4.2.1), encoded by P73_RS19435. KEGG R02295.
- PPi + Nicotinate ribonucleotide ⇌ PRPP + Niacin in the cytosol. Nicotinate D-ribonucleotide:diphosphate phosphoribosyltransferase (EC 2.4.2.11), encoded by P73_RS00115. KEGG R01724.
- H+ + PRPP + Quinolinate → CO2 + PPi + Nicotinate ribonucleotide in the cytosol. Nicotinate-nucleotide:pyrophosphate phosphoribosyltransferase (carboxylating) (EC 2.4.2.19), encoded by P73_RS15005. KEGG R03348.
- H2O + Nicotinate ribonucleotide → Phosphate + Nicotinate D-ribonucleoside in the cytosol. Nicotinate D-ribonucleotide phosphohydrolase (EC 3.1.3.5), encoded by P73_RS04580. KEGG R03346.
- ATP + Nicotinate ribonucleotide ⇌ PPi + Deamido-NAD in the cytosol. ATP:nicotinamide-nucleotide adenylyltransferase (EC 2.7.7.1, 2.7.7.18), encoded by P73_RS18055. KEGG R03005.
- H2O + ATP + L-Glutamine + Deamido-NAD → NAD + PPi + AMP + L-Glutamate + 2 H+ in the cytosol. Deamido-NAD+:L-glutamine amido-ligase (AMP-forming) (EC 6.3.5.1), encoded by P73_RS05445. KEGG R00257.
- ATP + NH3 + Deamido-NAD → NAD + PPi + AMP + 2 H+ in the cytosol. deamido-NAD+:ammonia ligase (AMP-forming) (EC 6.3.1.5, 6.3.5.1), encoded by P73_RS05445. KEGG R00189.
- NAD + NADPH ⇌ NADH + NADP in the cytosol. NADPH:NAD+ oxidoreductase (B-specific) (EC 1.6.1.1, 1.6.1.2, 1.6.1.3), encoded by (P73_RS22200 and P73_RS17450) or (P73_RS22205 and P73_RS17445). KEGG R00112.
- ATP + NAD ⇌ NADP + ADP + H+ in the cytosol. ATP:NAD+ 2'-phosphotransferase (EC 2.7.1.23), encoded by P73_RS04450. KEGG R00104.
- O2 + L-Aspartate → H2O2 + H+ + Iminoaspartate in the cytosol. L-aspartate:oxygen oxidoreductase (EC 1.4.3.16), encoded by P73_RS05900. KEGG R00481.
- Glycerone-phosphate + Iminoaspartate → 2 H2O + Phosphate + Quinolinate in the cytosol. glycerone phosphate:iminosuccinate alkyltransferase (cyclizing) (EC 2.5.1.72), encoded by P73_RS05895. KEGG R04292.